De Novo Triacylglycerol Biosynthesis TG(i-22:0/21:0/12:0) (SMP0041870, PW042774)

Organism: Homo sapiens
Category: Metabolic

Description
A triglyceride (TG, triacylglycerol, TAG, or triacylglyceride) is an ester derived from glycerol and three fatty acids. Triglycerides are the main constituents of body fat in humans and other animals, as well as vegetable fat. They are also present in the blood to enable the bidirectional transference of adipose fat and blood glucose from the liver, and are a major component of human skin oils. (Wikipedia) De novo biosynthesis of triglycerides is also known as the phosphatidic acid pathway, and it is mainly associated with the liver and adipose tissue. All membrane-localized enzymes are coloured dark green in the image. First, dihydroxyacetone phosphate (or glycerone phosphate) from glycolysis is used by the cytosolic enzyme glycerol-3-phosphate dehydrogenase [NAD(+)] to synthesize sn-glycerol 3-phosphate. Second, the mitochondrial outer membrane enzyme glycerol-3-phosphate acyltransferase esterifies an acyl-group to the sn-1 position of sn-glycerol 3-phosphate to form 1-acyl-sn-glycerol 3-phosphate (lysophosphatidic acid or LPA). The next three steps are localized to the endoplasmic reticulum membrane. The enzyme 1-acyl-sn-glycerol-3-phosphate acyltransferase converts LPA into phosphatidic acid (1,2-diacyl-sn-glycerol 3-phosphate) by esterifying an acyl-group to the sn-2 position of the glycerol backbone. Next, magnesium-dependent phosphatidate phosphatase catalyzes the conversion of phosphatidic acid into diacylglycerol. Last, the enzyme diacylglycerol O-acyltransferase synthesizes triacylglycerol from diacylglycerol and a fatty acyl-CoA.

Proteins
Glycerol-3-phosphate acyltransferase 1, mitochondrial (GPAM, Q9HCL2); Glycerol-3-phosphate dehydrogenase [NAD(+)], cytoplasmic (GPD1, P21695); 1-acyl-sn-glycerol-3-phosphate acyltransferase alpha (AGPAT1, Q99943); Diacylglycerol O-acyltransferase 1 (DGAT1, O75907); Phosphatidate phosphatase LPIN1 (LPIN1, Q14693)

Metabolites
Coenzyme A; DG(i-22:0/21:0/0:0); Dihydroxyacetone phosphate; Glycerol 3-phosphate; Heneicosanoyl-CoA; Hydrogen Ion; Isodocosanoyl-CoA; LPA(i-22:0/0:0); Lauroyl-CoA; NAD; NADH; PA(i-22:0/21:0); Phosphate; TG(i-22:0/21:0/12:0); Water

Steps
1. NADH + Dihydroxyacetone phosphate + Hydrogen Ion => NAD + Glycerol 3-phosphate; enzyme: Glycerol-3-phosphate dehydrogenase [NAD(+)], cytoplasmic (GPD1)
2. Isodocosanoyl-CoA + Glycerol 3-phosphate => Coenzyme A + LPA(i-22:0/0:0); enzyme: Glycerol-3-phosphate acyltransferase 1, mitochondrial (GPAM)
3. Heneicosanoyl-CoA + LPA(i-22:0/0:0) => Coenzyme A + PA(i-22:0/21:0); enzyme: 1-acyl-sn-glycerol-3-phosphate acyltransferase alpha (AGPAT1)
4. Water + PA(i-22:0/21:0) => DG(i-22:0/21:0/0:0) + Phosphate; enzyme: Phosphatidate phosphatase LPIN1 (LPIN1)
5. DG(i-22:0/21:0/0:0) + Lauroyl-CoA => Coenzyme A + TG(i-22:0/21:0/12:0); enzyme: Diacylglycerol O-acyltransferase 1 (DGAT1)

Linked pathways
Glycolysis via Dihydroxyacetone phosphate

References
PMID 18238778, PMID 21873652, PMID 16214399, PMID 8944226, PMID 24549054, PMID 7772607, PMID 14702039, PMID 17974005